Nitrogen cycle - Paracoccus fistulariae
KEGG pathway pfis01310
Organism: Paracoccus fistulariae (Prokaryotes > Bacteria > Alphaproteobacteria > Paracoccus)
The steps and any description are KEGG's general ones. This genome's genes are matched to them by orthology.
Only part of this genome's gene assignments is listed here.
Class: Pathway map

[Dissimilatory nitrate reduction, nitrate => ammonia (module M00530, partly present)]
1) Nitrate => Nitrite. Nitrite + Acceptor + H2O <=> Nitrate + Reduced acceptor (R00798, EC 1.7.99.-). Catalysed by nitrate reductase / nitrite oxidoreductase, alpha subunit: JHX87_00470; nitrate reductase / nitrite oxidoreductase, beta subunit: narH (JHX87_00465); nitrate reductase gamma subunit: narI (JHX87_00455). Alternatively: Nitrate + Hydroquinone <=> Nitrite + Quinone + H2O (R09497, EC 1.7.5.1). Catalysed by nitrate reductase / nitrite oxidoreductase, alpha subunit: JHX87_00470; nitrate reductase / nitrite oxidoreductase, beta subunit: narH; nitrate reductase gamma subunit: narI.
2) Nitrite => Ammonia. Reaction R00787 or R05712.
